# Microbial metabolism in diverse environments - Peribacillus sp. JNUCC41 (part 2 of 2)
KEGG pathway perj01120
Organism: Peribacillus sp. JNUCC41 (Prokaryotes > Bacteria > Bacilli > Peribacillus)
Genes are placed on KEGG's reference pathway by orthology. The organism may not use every step.
Only part of this genome's gene assignments is listed here.

## Further reactions
  5,10-Methylenetetrahydrofolate <=> 5-Methyltetrahydrofolate. 5-Methyltetrahydrofolate + NAD+ <=> 5,10-Methylenetetrahydrofolate + NADH + H+ (R07168, EC 1.5.1.54). Catalysed by methionine synthase / methylenetetrahydrofolate reductase (NADH): JNUCC41_23710.
  (2R)-O-Phospho-3-sulfolactate <=> (2R)-3-Sulfolactate. (2R)-O-Phospho-3-sulfolactate + H2O <=> (2R)-3-Sulfolactate + Orthophosphate (R05789, EC 3.1.3.71). Catalysed by 2-phosphosulfolactate phosphatase: JNUCC41_15875.
  (2R)-3-Sulfolactate <=> 3-Sulfopyruvate. (2R)-3-Sulfolactate + NAD+ <=> 3-Sulfopyruvate + NADH + H+ (R07136, EC 1.1.1.37). Catalysed by malate dehydrogenase: mdh.
  D-Galactonate <=> 2-Dehydro-3-deoxy-D-galactonate. D-Galactonate <=> 2-Dehydro-3-deoxy-D-galactonate + H2O (R03033, EC 4.2.1.6). Catalysed by galactonate dehydratase: dgoD (JNUCC41_23015).
  Ascorbate <=> L-Ascorbate 6-phosphate. Protein N(pi)-phospho-L-histidine + Ascorbate <=> Protein histidine + L-Ascorbate 6-phosphate (R07671, EC 2.7.1.194). Catalysed by ascorbate PTS system EIIB component: JNUCC41_03880, JNUCC41_03885; ascorbate PTS system EIIC component: JNUCC41_03875.
  3-Oxopropanoate <=> Acetyl-CoA. 3-Oxopropanoate + CoA + NAD+ <=> Acetyl-CoA + CO2 + NADH + H+ (R00705, EC 1.2.1.18, 1.2.1.27). Catalysed by malonate-semialdehyde dehydrogenase (acetylating) / methylmalonate-semialdehyde dehydrogenase: JNUCC41_22760.
  3-Oxopropanoate <=> Acetyl-CoA. 3-Oxopropanoate + CoA + NADP+ <=> Acetyl-CoA + CO2 + NADPH + H+ (R00706, EC 1.2.1.18). Catalysed by malonate-semialdehyde dehydrogenase (acetylating) / methylmalonate-semialdehyde dehydrogenase: JNUCC41_22760.
  Oxaloacetate <=> Phosphoenolpyruvate. ATP + Oxaloacetate <=> ADP + Phosphoenolpyruvate + CO2 (R00341, EC 4.1.1.49). Catalysed by phosphoenolpyruvate carboxykinase (ATP): pckA (JNUCC41_05940).
  Acetaldehyde <=> Acetate. Acetaldehyde + NAD+ + H2O <=> Acetate + NADH + H+ (R00710, EC 1.2.1.3). Catalysed by aldehyde dehydrogenase (NAD+): JNUCC41_13525, JNUCC41_14060, JNUCC41_15595, JNUCC41_22885.
  Acetate <=> Acetyl-CoA. ATP + Acetate + CoA <=> ADP + Acetyl-CoA + Orthophosphate (R00229, EC 6.2.1.13). Catalysed by acetate---CoA ligase (ADP-forming): JNUCC41_21415.
  Glycolate <=> Glyoxylate. Glycolate + NADP+ <=> Glyoxylate + NADPH + H+ (R00465, EC 1.1.1.79). Catalysed by glyoxylate/hydroxypyruvate/2-ketogluconate reductase: JNUCC41_03480, JNUCC41_19565.
  Glycolate <=> Glyoxylate. Glycolate + Oxygen <=> Glyoxylate + Hydrogen peroxide (R00475, EC 1.1.3.15). Catalysed by glycolate dehydrogenase FAD-linked subunit: glcD (JNUCC41_01200), JNUCC41_21905, JNUCC41_23570; glycolate dehydrogenase iron-sulfur subunit: JNUCC41_01195, JNUCC41_21900, JNUCC41_23565.
  Glycolate <=> Glyoxylate. Glycolate + Acceptor <=> Glyoxylate + Reduced acceptor (R00476, EC 1.1.99.14). Catalysed by glycolate dehydrogenase FAD-linked subunit: glcD, JNUCC41_21905, JNUCC41_23570; glycolate dehydrogenase iron-sulfur subunit: JNUCC41_01195, JNUCC41_21900, JNUCC41_23565.
  Glycolate <=> Glyoxylate. Glycolate + NAD+ <=> Glyoxylate + NADH + H+ (R00717, EC 1.1.1.26). Catalysed by glyoxylate reductase: JNUCC41_15440.
  Succinate <=> Succinyl-CoA. Succinyl-CoA + Acetate <=> Acetyl-CoA + Succinate (R10343, EC 2.8.3.18). Catalysed by succinyl-CoA:acetate CoA-transferase: JNUCC41_11775.
  (S)-Malate <=> Glyoxylate. (S)-Malate + CoA <=> Acetyl-CoA + H2O + Glyoxylate (R00472, EC 2.3.3.9). Catalysed by malate synthase: aceB (JNUCC41_01390), JNUCC41_13985.
  Pyruvate <=> Phosphoenolpyruvate. ATP + Pyruvate <=> ADP + Phosphoenolpyruvate (R00200, EC 2.7.1.40). Catalysed by pyruvate kinase: pyk (JNUCC41_01400).
  Pyruvate <=> Acetyl-CoA. Pyruvate + CoA + NAD+ <=> Acetyl-CoA + CO2 + NADH + H+ (R00209, EC 1.2.1.104). Catalysed by pyruvate dehydrogenase E1 component subunit alpha: pdhA (JNUCC41_14310), pdhA (JNUCC41_16170); pyruvate dehydrogenase E1 component subunit beta: JNUCC41_14315, JNUCC41_16175; dihydrolipoyl dehydrogenase: lpdA (JNUCC41_14325), lpdA (JNUCC41_16185), lpdA (JNUCC41_21710), lpdA (JNUCC41_21780), lpdA (JNUCC41_25680); pyruvate dehydrogenase E2 component (dihydrolipoyllysine-residue acetyltransferase): JNUCC41_14320, JNUCC41_16180, JNUCC41_21775.
  Succinate semialdehyde <=> Succinate. Succinate semialdehyde + NAD+ + H2O <=> Succinate + NADH + H+ (R00713, EC 1.2.1.16). Catalysed by succinate-semialdehyde dehydrogenase / glutarate-semialdehyde dehydrogenase: JNUCC41_11785, JNUCC41_18435, JNUCC41_21970, JNUCC41_24385.
  Succinate semialdehyde <=> Succinate. Succinate semialdehyde + NADP+ + H2O <=> Succinate + NADPH + H+ (R00714, EC 1.2.1.16, 1.2.1.79). Catalysed by succinate-semialdehyde dehydrogenase / glutarate-semialdehyde dehydrogenase: JNUCC41_11785, JNUCC41_18435, JNUCC41_21970, JNUCC41_24385.
  (S)-3-Hydroxybutanoyl-CoA <=> Acetoacetyl-CoA. (S)-3-Hydroxybutanoyl-CoA + NADP+ <=> Acetoacetyl-CoA + NADPH + H+ (R01976, EC 1.1.1.157). Catalysed by 3-hydroxybutyryl-CoA dehydrogenase: JNUCC41_03065, JNUCC41_08220, JNUCC41_12080, JNUCC41_14065, JNUCC41_15855.
  L-Glutamate <=> L-Glutamine. 2 L-Glutamate + NADP+ <=> L-Glutamine + 2-Oxoglutarate + NADPH + H+ (R00114, EC 1.4.1.13). Catalysed by glutamate synthase (NADPH) large chain: gltB, JNUCC41_12740; glutamate synthase (NADPH) small chain: gltD, JNUCC41_10060.
  L-Glutamate <=> 2-Oxoglutarate. L-Glutamate + NAD+ + H2O <=> 2-Oxoglutarate + Ammonia + NADH + H+ (R00243, EC 1.4.1.2, 1.4.1.3). Catalysed by glutamate dehydrogenase: JNUCC41_02430, JNUCC41_24490, JNUCC41_25190; glutamate dehydrogenase (NAD(P)+): JNUCC41_24580.
  2-Oxoglutarate <=> Succinyl-CoA. 2-Oxoglutarate + CoA + NAD+ <=> Succinyl-CoA + CO2 + NADH + H+ (R08549, EC 1.2.1.105). Catalysed by 2-oxoglutarate dehydrogenase E1 component: JNUCC41_23690; dihydrolipoyl dehydrogenase: lpdA; 2-oxoglutarate dehydrogenase E2 component (dihydrolipoamide succinyltransferase): odhB (JNUCC41_23685).
  L-Glutamyl-tRNA(Glu) <=> (S)-4-Amino-5-oxopentanoate. L-Glutamyl-tRNA(Glu) + NADPH + H+ <=> (S)-4-Amino-5-oxopentanoate + tRNA(Glu) + NADP+ (R04109, EC 1.2.1.70). Catalysed by glutamyl-tRNA reductase: JNUCC41_00905.
  (S)-4-Amino-5-oxopentanoate <=> 5-Aminolevulinate. 5-Aminolevulinate <=> (S)-4-Amino-5-oxopentanoate (R02272, EC 5.4.3.8). Catalysed by glutamate-1-semialdehyde 2,1-aminomutase: hemL (JNUCC41_00880), JNUCC41_12745, JNUCC41_18095.
  5-Aminolevulinate <=> Porphobilinogen. 2 5-Aminolevulinate <=> Porphobilinogen + 2 H2O (R00036, EC 4.2.1.24). Catalysed by porphobilinogen synthase: hemB (JNUCC41_00885).
  Porphobilinogen <=> Hydroxymethylbilane. 4 Porphobilinogen + H2O <=> Hydroxymethylbilane + 4 Ammonia (R00084, EC 2.5.1.61). Catalysed by hydroxymethylbilane synthase: hemC (JNUCC41_00895).
  Hydroxymethylbilane <=> Uroporphyrinogen III. Hydroxymethylbilane <=> Uroporphyrinogen III + H2O (R03165, EC 4.2.1.75). Catalysed by uroporphyrinogen-III synthase: JNUCC41_00890, JNUCC41_01855; uroporphyrinogen III methyltransferase / synthase: cobA (JNUCC41_01850).
  Uroporphyrinogen III <=> Precorrin 2. 2 S-Adenosyl-L-methionine + Uroporphyrinogen III <=> 2 S-Adenosyl-L-homocysteine + Precorrin 2 (R03194, EC 2.1.1.107). Catalysed by uroporphyrin-III C-methyltransferase: cobA (JNUCC41_20255), cobA (JNUCC41_22530); uroporphyrinogen III methyltransferase / synthase: cobA.
  Isocitrate <=> Glyoxylate. Isocitrate <=> Succinate + Glyoxylate (R00479, EC 4.1.3.1). Catalysed by isocitrate/methylisocitrate lyase: aceA.
  3-Phospho-D-glycerate <=> 3-Phosphonooxypyruvate. 3-Phospho-D-glycerate + NAD+ <=> 3-Phosphonooxypyruvate + NADH + H+ (R01513, EC 1.1.1.95). Catalysed by D-3-phosphoglycerate dehydrogenase / 2-oxoglutarate reductase: JNUCC41_03525, JNUCC41_18445, JNUCC41_23000, JNUCC41_24600, JNUCC41_25245.
  Glycerone phosphate <=> Methylglyoxal. Glycerone phosphate <=> Methylglyoxal + Orthophosphate (R01016, EC 4.2.3.3). Catalysed by methylglyoxal synthase: JNUCC41_24945.
  D-Ribose 5-phosphate <=> 5-Phospho-alpha-D-ribose 1-diphosphate. ATP + D-Ribose 5-phosphate <=> AMP + 5-Phospho-alpha-D-ribose 1-diphosphate (R01049, EC 2.7.6.1). Catalysed by ribose-phosphate pyrophosphokinase: JNUCC41_09255.
  D-Lysine <=> 6-Amino-2-oxohexanoate. D-Lysine + 2-Oxo acid <=> 6-Amino-2-oxohexanoate + D-Amino acid (R02851, EC 2.6.1.21). Catalysed by D-alanine transaminase: dat (JNUCC41_01790).
  L-Serine <=> O-Acetyl-L-serine. L-Serine + Acetyl-CoA <=> O-Acetyl-L-serine + CoA (R00586, EC 2.3.1.30). Catalysed by serine O-acetyltransferase: cysE (JNUCC41_09555).
  Hydrogen sulfide + O-Acetyl-L-serine <=> Acetate + L-Cysteine. O-Acetyl-L-serine + Hydrogen sulfide <=> L-Cysteine + Acetate (R00897, EC 2.5.1.47). Catalysed by cysteine synthase: cysK (JNUCC41_09395), cysK (JNUCC41_14585).
  L-Serine <=> 5,10-Methylenetetrahydromethanopterin. L-Serine + 5,6,7,8-Tetrahydromethanopterin <=> 5,10-Methylenetetrahydromethanopterin + Glycine + H2O (R09099, EC 2.1.2.1). Catalysed by glycine hydroxymethyltransferase: JNUCC41_08090, JNUCC41_21675.
  2-Phospho-D-glycerate <=> 3-Phospho-D-glycerate (R01518, EC 5.4.2.11, 5.4.2.12). Catalysed by 2,3-bisphosphoglycerate-dependent phosphoglycerate mutase: JNUCC41_03790, JNUCC41_17465; 2,3-bisphosphoglycerate-independent phosphoglycerate mutase: JNUCC41_07340.
  alpha-D-Glucose 6-phosphate <=> beta-D-Fructose 6-phosphate (R02740, EC 5.3.1.9). Catalysed by glucose-6-phosphate isomerase: JNUCC41_06615.
  2,5-Dihydroxybenzoate <=> Maleylpyruvate. 2,5-Dihydroxybenzoate + Oxygen <=> Maleylpyruvate (R02656, EC 1.13.11.4). Catalysed by gentisate 1,2-dioxygenase: JNUCC41_15020.
  Formate <=> CO2. Formate + NAD+ <=> H+ + CO2 + NADH (R00519, EC 1.17.1.9). Catalysed by formate dehydrogenase major subunit: fdhF (JNUCC41_07270), fdhF (JNUCC41_22200).
  S-(Hydroxymethyl)glutathione <=> S-Formylglutathione. S-(Hydroxymethyl)glutathione + NAD+ <=> S-Formylglutathione + NADH + H+ (R06983, EC 1.1.1.284). Catalysed by S-(hydroxymethyl)glutathione dehydrogenase / alcohol dehydrogenase: JNUCC41_12980, JNUCC41_22005.
  Coenzyme F420 <=> Coenzyme F420-3. ATP + Coenzyme F420 + L-Glutamate <=> ADP + Coenzyme F420-3 + Orthophosphate (R09401, EC 6.3.2.32). Catalysed by gamma-F420-2:alpha-L-glutamate ligase: JNUCC41_00855.
  D-Gluconic acid <=> 6-Phospho-D-gluconate. ATP + D-Gluconic acid <=> ADP + 6-Phospho-D-gluconate (R01737, EC 2.7.1.12). Catalysed by gluconokinase: gntK (JNUCC41_08420), gntK (JNUCC41_10820).
  D-Gluconic acid <=> 2-Keto-D-gluconic acid. D-Gluconic acid + NADP+ <=> 2-Keto-D-gluconic acid + NADPH + H+ (R01739, EC 1.1.1.215). Catalysed by glyoxylate/hydroxypyruvate/2-ketogluconate reductase: JNUCC41_03480, JNUCC41_19565.
  L-Aspartate 4-semialdehyde <=> (2S,4S)-4-Hydroxy-2,3,4,5-tetrahydrodipicolinate. L-Aspartate 4-semialdehyde + Pyruvate <=> (2S,4S)-4-Hydroxy-2,3,4,5-tetrahydrodipicolinate + H2O (R10147, EC 4.3.3.7). Catalysed by 4-hydroxy-tetrahydrodipicolinate synthase: dapA (JNUCC41_17270), dapA (JNUCC41_23090), hpaI (JNUCC41_24880).
  L-2,4-Diaminobutanoate <=> 1,3-Diaminopropane. L-2,4-Diaminobutanoate <=> 1,3-Diaminopropane + CO2 (R07650, EC 4.1.1.86). Catalysed by L-2,4-diaminobutyrate decarboxylase: JNUCC41_08740.
  3-Hydroxypimeloyl-CoA <=> 3-Oxopimeloyl-CoA. 3-Hydroxypimeloyl-CoA + NAD+ <=> 3-Oxopimeloyl-CoA + NADH + H+ (R05305, EC 1.1.1.35). Catalysed by 3-hydroxyacyl-CoA dehydrogenase: JNUCC41_07045.
  3-Oxopimeloyl-CoA <=> Glutaryl-CoA. 3-Oxopimeloyl-CoA + CoA <=> Glutaryl-CoA + Acetyl-CoA (R05586, EC 2.3.1.16). Catalysed by acetyl-CoA acyltransferase: JNUCC41_07040, JNUCC41_12615.
  Urate <=> 5-Hydroxyisourate. Urate + Oxygen + H2O <=> 5-Hydroxyisourate + Hydrogen peroxide (R02106, EC 1.7.3.3). Catalysed by urate oxidase / 2-oxo-4-hydroxy-4-carboxy-5-ureidoimidazoline decarboxylase: pucL (JNUCC41_04735).
  5-Hydroxyisourate <=> 5-Hydroxy-2-oxo-4-ureido-2,5-dihydro-1H-imidazole-5-carboxylate. 5-Hydroxyisourate + H2O <=> 5-Hydroxy-2-oxo-4-ureido-2,5-dihydro-1H-imidazole-5-carboxylate (R06601, EC 3.5.2.17). Catalysed by 5-hydroxyisourate hydrolase: uraH (JNUCC41_04730).
  5-Hydroxy-2-oxo-4-ureido-2,5-dihydro-1H-imidazole-5-carboxylate <=> (S)-Allantoin. 5-Hydroxy-2-oxo-4-ureido-2,5-dihydro-1H-imidazole-5-carboxylate <=> (S)-Allantoin + CO2 (R06604, EC 4.1.1.97). Catalysed by urate oxidase / 2-oxo-4-hydroxy-4-carboxy-5-ureidoimidazoline decarboxylase: pucL.
  (S)-Allantoin <=> Allantoate. (S)-Allantoin + H2O <=> Allantoate (R02425, EC 3.5.2.5). Catalysed by allantoinase: allB (JNUCC41_13920), JNUCC41_13965.
  Ammonia <=> L-Glutamine. ATP + L-Glutamate + Ammonia <=> ADP + Orthophosphate + L-Glutamine (R00253, EC 6.3.1.2). Catalysed by glutamine synthetase: glnA (JNUCC41_17615).
  (S)-Ureidoglycine <=> (S)-Ureidoglycolate. (S)-Ureidoglycine + H2O <=> (S)-Ureidoglycolate + Ammonia (R05554, EC 3.5.3.26). Catalysed by (S)-ureidoglycine aminohydrolase: JNUCC41_13970.
  (S)-Allantoin <=> (R)(-)-Allantoin (R03925, EC 5.1.99.3). Catalysed by allantoin racemase: JNUCC41_18120.
  1,3,7-Trimethyluric acid <=> 3,6,8-Trimethylallantoin. 1,3,7-Trimethyluric acid + Oxygen + 2 H2O <=> 3,6,8-Trimethylallantoin + CO2 + Hydrogen peroxide (R07981, EC 1.7.3.3). Catalysed by urate oxidase / 2-oxo-4-hydroxy-4-carboxy-5-ureidoimidazoline decarboxylase: pucL.
  3'-Phosphoadenylyl sulfate <=> Adenylyl sulfate. 3'-Phosphoadenylyl sulfate + H2O <=> Adenylyl sulfate + Orthophosphate (R00508, EC 3.1.3.7). Catalysed by bifunctional oligoribonuclease and PAP phosphatase NrnA: JNUCC41_01445, JNUCC41_15400.
  O-Succinyl-L-homoserine + Hydrogen sulfide <=> L-Homocysteine + Succinate (R01288, EC 2.5.1.48). Catalysed by cystathionine gamma-synthase: JNUCC41_14440.
  Hydrogen sulfide <=> Polysulfide. n Hydrogen sulfide + n Quinone <=> Polysulfide + n Hydroquinone (R10152, EC 1.8.5.4). Catalysed by sulfide:quinone oxidoreductase: JNUCC41_10900.
  Thiosulfate <=> Sulfite. Thiosulfate + Cyanide ion <=> Sulfite + Thiocyanate (R01931, EC 2.8.1.1). Catalysed by thiosulfate/3-mercaptopyruvate sulfurtransferase: JNUCC41_24670.
  D-Glucose 1-phosphate <=> UDP-glucose. UTP + D-Glucose 1-phosphate <=> Diphosphate + UDP-glucose (R00289, EC 2.7.7.9). Catalysed by UTP--glucose-1-phosphate uridylyltransferase: galU (JNUCC41_05475), galU (JNUCC41_13490), galU (JNUCC41_22380).
  UDP-glucose <=> UDP-glucuronate. UDP-glucose + H2O + 2 NAD+ <=> UDP-glucuronate + 2 NADH + 2 H+ (R00286, EC 1.1.1.22). Catalysed by UDPglucose 6-dehydrogenase: JNUCC41_22375.
  O-Phospho-L-serine <=> L-Serine. O-Phospho-L-serine + H2O <=> L-Serine + Orthophosphate (R00582, EC 3.1.3.3). Catalysed by phosphoserine phosphatase: JNUCC41_08450.
  Ethanol <=> Acetaldehyde. Ethanol + NAD+ <=> Acetaldehyde + NADH + H+ (R00754, EC 1.1.1.1). Catalysed by S-(hydroxymethyl)glutathione dehydrogenase / alcohol dehydrogenase: JNUCC41_12980, JNUCC41_22005; alcohol dehydrogenase, propanol-preferring: adhP (JNUCC41_11375); alcohol dehydrogenase: JNUCC41_21745.
  D-Fructose 1-phosphate <=> Glycerone phosphate. D-Fructose 1-phosphate <=> Glycerone phosphate + D-Glyceraldehyde (R02568, EC 4.1.2.13). Catalysed by fructose-bisphosphate aldolase, class II: JNUCC41_08170, JNUCC41_13900.
  alpha-D-Glucose <=> beta-D-Glucose (R01602, EC 5.1.3.3). Catalysed by aldose 1-epimerase: JNUCC41_15550, JNUCC41_18055.
  beta-D-Glucose <=> D-Glucono-1,5-lactone. beta-D-Glucose + NAD+ <=> D-Glucono-1,5-lactone + NADH + H+ (R01520, EC 1.1.1.47). Catalysed by glucose 1-dehydrogenase: JNUCC41_12295, JNUCC41_13550.
  beta-D-Glucose <=> D-Glucono-1,5-lactone. beta-D-Glucose + NADP+ <=> D-Glucono-1,5-lactone + NADPH + H+ (R01521, EC 1.1.1.47). Catalysed by glucose 1-dehydrogenase: JNUCC41_12295, JNUCC41_13550.
  beta-D-Glucose <=> beta-D-Glucose 6-phosphate. ATP + beta-D-Glucose <=> ADP + beta-D-Glucose 6-phosphate (R01600, EC 2.7.1.2). Catalysed by glucokinase: JNUCC41_25990.
  alpha-D-Glucose <=> alpha-D-Glucose 6-phosphate. ATP + alpha-D-Glucose <=> ADP + alpha-D-Glucose 6-phosphate (R01786, EC 2.7.1.2). Catalysed by glucokinase: JNUCC41_25990.
  D-Glucose 1-phosphate <=> alpha-D-Glucose 6-phosphate (R00959, EC 5.4.2.2). Catalysed by phosphoglucomutase: JNUCC41_13695, JNUCC41_22345.
  Butanal <=> Butanoyl-CoA. Butanal + CoA + NAD+ <=> Butanoyl-CoA + NADH + H+ (R01172, EC 1.2.1.10, 1.2.1.87). Catalysed by acetaldehyde/propanal dehydrogenase: JNUCC41_20320.
  Butanoyl-CoA <=> Crotonoyl-CoA. Butanoyl-CoA + FAD <=> FADH2 + Crotonoyl-CoA (R01175, EC 1.3.8.1). Catalysed by butyryl-CoA dehydrogenase: JNUCC41_08210.
  L-Homoserine <=> O-Phospho-L-homoserine. ATP + L-Homoserine <=> ADP + O-Phospho-L-homoserine (R01771, EC 2.7.1.39). Catalysed by homoserine kinase: JNUCC41_06870.
  O-Phospho-L-homoserine <=> L-Threonine. O-Phospho-L-homoserine + H2O <=> L-Threonine + Orthophosphate (R01466, EC 4.2.3.1). Catalysed by threonine synthase: JNUCC41_06875.
  L-Threonine <=> Glycine. L-Threonine <=> Glycine + Acetaldehyde (R00751, EC 4.1.2.48). Catalysed by threonine aldolase: JNUCC41_03630.
  L-Homoserine <=> L-Aspartate 4-semialdehyde. L-Homoserine + NAD+ <=> L-Aspartate 4-semialdehyde + NADH + H+ (R01773, EC 1.1.1.3). Catalysed by homoserine dehydrogenase: JNUCC41_06880.
  L-Homoserine <=> L-Aspartate 4-semialdehyde. L-Homoserine + NADP+ <=> L-Aspartate 4-semialdehyde + NADPH + H+ (R01775, EC 1.1.1.3). Catalysed by homoserine dehydrogenase: JNUCC41_06880.
  L-Homoserine <=> O-Succinyl-L-homoserine. Succinyl-CoA + L-Homoserine <=> CoA + O-Succinyl-L-homoserine (R01777, EC 2.3.1.46). Catalysed by homoserine O-succinyltransferase/O-acetyltransferase: metA (JNUCC41_24170).
  4-Hydroxyphenylacetate <=> 3,4-Dihydroxyphenylacetate. 4-Hydroxyphenylacetate + Oxygen + NADH + H+ <=> 3,4-Dihydroxyphenylacetate + NAD+ + H2O (R02698, EC 1.14.14.9). Catalysed by 4-hydroxyphenylacetate 3-monooxygenase: JNUCC41_24825, hpaB (JNUCC41_24845); anthranilate 3-monooxygenase (FAD) / 4-hydroxyphenylacetate 3-monooxygenase: JNUCC41_20285; FAD reductase [NAD(P)H]: JNUCC41_11650.
  N-Succinyl-LL-2,6-diaminoheptanedioate <=> LL-2,6-Diaminoheptanedioate. N-Succinyl-LL-2,6-diaminoheptanedioate + H2O <=> Succinate + LL-2,6-Diaminoheptanedioate (R02734, EC 3.5.1.18). Catalysed by succinyl-diaminopimelate desuccinylase: pepV (JNUCC41_01795), JNUCC41_04505, JNUCC41_11805.
  LL-2,6-Diaminoheptanedioate <=> meso-2,6-Diaminoheptanedioate (R02735, EC 5.1.1.7). Catalysed by diaminopimelate epimerase: JNUCC41_23730.
  meso-2,6-Diaminoheptanedioate <=> L-Lysine. meso-2,6-Diaminoheptanedioate <=> L-Lysine + CO2 (R00451, EC 4.1.1.20). Catalysed by diaminopimelate decarboxylase: lysA (JNUCC41_25360).
  D-Fructose <=> D-Fructose 1-phosphate. Protein N(pi)-phospho-L-histidine + D-Fructose <=> Protein histidine + D-Fructose 1-phosphate (R03232, EC 2.7.1.202). Catalysed by fructose PTS system EIIBC or EIIC component: JNUCC41_23670.
  D-Allose 6-phosphate <=> D-Allulose 6-phosphate (R09030, EC 5.3.1.6). Catalysed by ribose 5-phosphate isomerase B: rpiB.
  3-Hydroxy-3-(4-methylpent-3-en-1-yl)glutaryl-CoA <=> 7-Methyl-3-oxo-6-octenoyl-CoA. 3-Hydroxy-3-(4-methylpent-3-en-1-yl)glutaryl-CoA <=> 7-Methyl-3-oxo-6-octenoyl-CoA + Acetate (R08090, EC 4.1.3.4). Catalysed by hydroxymethylglutaryl-CoA lyase: JNUCC41_12410, JNUCC41_20890.
  7-Methyl-3-oxo-6-octenoyl-CoA <=> 5-Methylhex-4-enoyl-CoA + Acetyl-CoA. 7-Methyl-3-oxo-6-octenoyl-CoA + CoA <=> 5-Methylhex-4-enoyl-CoA + Acetyl-CoA (R08091, EC 2.3.1.16). Catalysed by acetyl-CoA acyltransferase: JNUCC41_07040, JNUCC41_12615.
  (2E)-5-Methylhexa-2,4-dienoyl-CoA <=> 3-Hydroxy-5-methylhex-4-enoyl-CoA. (2E)-5-Methylhexa-2,4-dienoyl-CoA + H2O <=> 3-Hydroxy-5-methylhex-4-enoyl-CoA (R08093, EC 4.2.1.17). Catalysed by enoyl-CoA hydratase: JNUCC41_14050.
  5-Methyl-3-oxo-4-hexenoyl-CoA <=> 3-Methylcrotonyl-CoA. 5-Methyl-3-oxo-4-hexenoyl-CoA + CoA <=> 3-Methylcrotonyl-CoA + Acetyl-CoA (R08095, EC 2.3.1.16). Catalysed by acetyl-CoA acyltransferase: JNUCC41_07040, JNUCC41_12615.
  O-Phospho-L-serine <=> 3-Phosphonooxypyruvate. O-Phospho-L-serine + 2-Oxoglutarate <=> 3-Phosphonooxypyruvate + L-Glutamate (R04173, EC 2.6.1.52). Catalysed by phosphoserine aminotransferase: serC (JNUCC41_14665).
  2,3,4,5-Tetrahydrodipicolinate <=> (2S,4S)-4-Hydroxy-2,3,4,5-tetrahydrodipicolinate. 2,3,4,5-Tetrahydrodipicolinate + NAD+ + H2O <=> (2S,4S)-4-Hydroxy-2,3,4,5-tetrahydrodipicolinate + NADH + H+ (R04198, EC 1.17.1.8). Catalysed by 4-hydroxy-tetrahydrodipicolinate reductase: JNUCC41_24950.
  2,3,4,5-Tetrahydrodipicolinate <=> (2S,4S)-4-Hydroxy-2,3,4,5-tetrahydrodipicolinate. 2,3,4,5-Tetrahydrodipicolinate + NADP+ + H2O <=> (2S,4S)-4-Hydroxy-2,3,4,5-tetrahydrodipicolinate + NADPH + H+ (R04199, EC 1.17.1.8). Catalysed by 4-hydroxy-tetrahydrodipicolinate reductase: JNUCC41_24950.
  N-Succinyl-LL-2,6-diaminoheptanedioate <=> N-Succinyl-2-L-amino-6-oxoheptanedioate. N-Succinyl-LL-2,6-diaminoheptanedioate + 2-Oxoglutarate <=> N-Succinyl-2-L-amino-6-oxoheptanedioate + L-Glutamate (R04475, EC 2.6.1.17). Catalysed by acetylornithine/N-succinyldiaminopimelate aminotransferase: JNUCC41_14980.
  Parathion <=> Paraoxon. Parathion + [Reduced NADPH---hemoprotein reductase] + Oxygen <=> Paraoxon + [Oxidized NADPH---hemoprotein reductase] + Sulfur + H2O (R05259, EC 1.14.14.1). Catalysed by cytochrome P450 / NADPH-cytochrome P450 reductase: JNUCC41_03755.
  Chloroacetaldehyde <=> Chloroacetic acid. Chloroacetaldehyde + NAD+ + H2O <=> Chloroacetic acid + NADH + H+ (R05286, EC 1.2.1.3). Catalysed by aldehyde dehydrogenase (NAD+): JNUCC41_13525, JNUCC41_14060, JNUCC41_15595, JNUCC41_22885.
  trans-3-Chloro-2-propene-1-ol <=> trans-3-Chloroallyl aldehyde. trans-3-Chloro-2-propene-1-ol + NAD+ <=> trans-3-Chloroallyl aldehyde + NADH + H+ (R05233, EC 1.1.1.1). Catalysed by S-(hydroxymethyl)glutathione dehydrogenase / alcohol dehydrogenase: JNUCC41_12980, JNUCC41_22005; alcohol dehydrogenase, propanol-preferring: adhP; alcohol dehydrogenase: JNUCC41_21745.
  trans-3-Chloroallyl aldehyde <=> trans-3-Chloroacrylic acid. trans-3-Chloroallyl aldehyde + H2O <=> trans-3-Chloroacrylic acid + 2 H+ (R05237, EC 1.2.1.3). Catalysed by aldehyde dehydrogenase (NAD+): JNUCC41_13525, JNUCC41_14060, JNUCC41_15595, JNUCC41_22885.
  cis-3-Chloro-2-propene-1-ol <=> cis-3-Chloroallyl aldehyde. cis-3-Chloro-2-propene-1-ol + NAD+ <=> cis-3-Chloroallyl aldehyde + NADH + H+ (R05234, EC 1.1.1.1). Catalysed by S-(hydroxymethyl)glutathione dehydrogenase / alcohol dehydrogenase: JNUCC41_12980, JNUCC41_22005; alcohol dehydrogenase, propanol-preferring: adhP; alcohol dehydrogenase: JNUCC41_21745.
  cis-3-Chloroallyl aldehyde <=> cis-3-Chloroacrylic acid. cis-3-Chloroallyl aldehyde + H2O <=> cis-3-Chloroacrylic acid + 2 H+ (R05238, EC 1.2.1.3). Catalysed by aldehyde dehydrogenase (NAD+): JNUCC41_13525, JNUCC41_14060, JNUCC41_15595, JNUCC41_22885.
  Benzoylacetyl-CoA <=> Benzoyl-CoA. Benzoylacetyl-CoA + CoA <=> Benzoyl-CoA + Acetyl-CoA (R05506, EC 2.3.1.16). Catalysed by acetyl-CoA acyltransferase: JNUCC41_07040, JNUCC41_12615.
  D-Mannonate <=> 2-Dehydro-3-deoxy-D-gluconate. D-Mannonate <=> 2-Dehydro-3-deoxy-D-gluconate + H2O (R05606, EC 4.2.1.8). Catalysed by mannonate dehydratase: uxuA (JNUCC41_22930).
  1-Hydroxymethylnaphthalene <=> 1-Naphthaldehyde. 1-Hydroxymethylnaphthalene + NAD+ <=> 1-Naphthaldehyde + NADH + H+ (R06917, EC 1.1.1.1). Catalysed by S-(hydroxymethyl)glutathione dehydrogenase / alcohol dehydrogenase: JNUCC41_12980, JNUCC41_22005; alcohol dehydrogenase, propanol-preferring: adhP; alcohol dehydrogenase: JNUCC41_21745.
  (2-Naphthyl)methanol <=> 2-Naphthaldehyde. (2-Naphthyl)methanol + NAD+ <=> 2-Naphthaldehyde + NADH + H+ (R06927, EC 1.1.1.1). Catalysed by S-(hydroxymethyl)glutathione dehydrogenase / alcohol dehydrogenase: JNUCC41_12980, JNUCC41_22005; alcohol dehydrogenase, propanol-preferring: adhP; alcohol dehydrogenase: JNUCC41_21745.
  3-Hydroxy-5-oxohexanoate <=> 3-Hydroxy-5-oxohexanoyl-CoA. 3-Hydroxy-5-oxohexanoate + Acetyl-CoA <=> 3-Hydroxy-5-oxohexanoyl-CoA + Acetate (R07832, EC 2.8.3.8). Catalysed by acetate CoA/acetoacetate CoA-transferase alpha subunit: JNUCC41_02405, JNUCC41_02975, JNUCC41_23995; acetate CoA/acetoacetate CoA-transferase beta subunit: JNUCC41_02400, JNUCC41_02970, JNUCC41_23990.
  L-Fucono-1,5-lactone <=> L-Fuconate. L-Fucono-1,5-lactone + H2O <=> L-Fuconate (R10689, EC 3.1.1.120). Catalysed by L-fucono-1,5-lactonase: JNUCC41_03565.
  scyllo-Inositol <=> 2,4,6/3,5-Pentahydroxycyclohexanone. scyllo-Inositol + NADP+ <=> 2,4,6/3,5-Pentahydroxycyclohexanone + NADPH + H+ (R09954, EC 1.1.1.371, 1.1.1.-). Catalysed by scyllo-inositol 2-dehydrogenase (NADP+): JNUCC41_20620; scyllo-inositol 2-dehydrogenase (NADP+): JNUCC41_15455.
  Methanesulfonic acid <=> Sulfite. Methanesulfonic acid + Reduced FMN + Oxygen <=> FMN + Sulfite + H2O + Formaldehyde (R10206, EC 1.14.14.34, 1.14.14.5). Catalysed by FMN reductase: ssuE (JNUCC41_22565); alkanesulfonate monooxygenase: ssuD (JNUCC41_09265).
  3,24-Dioxocholest-4-en-26-oyl-CoA <=> 3-Oxochol-4-en-24-oyl-CoA. 3,24-Dioxocholest-4-en-26-oyl-CoA + CoA <=> 3-Oxochol-4-en-24-oyl-CoA + Propanoyl-CoA (R13467, EC 2.3.1.16). Catalysed by acetyl-CoA acyltransferase: JNUCC41_07040, JNUCC41_12615.
  3,22-Dioxochol-4-en-24-oyl-CoA <=> 3-Oxopregnene-20-carboxyl-CoA. 3,22-Dioxochol-4-en-24-oyl-CoA + CoA <=> 3-Oxopregnene-20-carboxyl-CoA + Acetyl-CoA (R13471, EC 2.3.1.16). Catalysed by acetyl-CoA acyltransferase: JNUCC41_07040, JNUCC41_12615.
  3-[(3aS,4S,5R,7aS)-5-Hydroxy-7a-methyl-1-oxooctahydro-1H-inden-4-yl]-3-oxopropanoyl-CoA <=> (3aS,4S,5R,7aS)-5-Hydroxy-7a-methyl-1-oxooctahydro-1H-indene-4-carboxyl-CoA + Acetyl-CoA. 3-[(3aS,4S,5R,7aS)-5-Hydroxy-7a-methyl-1-oxooctahydro-1H-inden-4-yl]-3-oxopropanoyl-CoA + CoA <=> (3aS,4S,5R,7aS)-5-Hydroxy-7a-methyl-1-oxooctahydro-1H-indene-4-carboxyl-CoA + Acetyl-CoA (R13479, EC 2.3.1.16). Catalysed by acetyl-CoA acyltransferase: JNUCC41_07040, JNUCC41_12615.
  9-Carboxy-6-methyl-3,7-dioxononanoyl-CoA <=> 7-Carboxy-4-methyl-5-oxoheptanoyl-CoA. 9-Carboxy-6-methyl-3,7-dioxononanoyl-CoA + CoA <=> 7-Carboxy-4-methyl-5-oxoheptanoyl-CoA + Acetyl-CoA (R13483, EC 2.3.1.16). Catalysed by acetyl-CoA acyltransferase: JNUCC41_07040, JNUCC41_12615.

## Modules complete in this genome
  Formaldehyde assimilation, ribulose monophosphate pathway (M00345)
  Pentose phosphate pathway (Pentose phosphate cycle) (M00004)
  Pentose phosphate pathway, oxidative phase, glucose-6P => ribulose-5P (M00006)
  Pentose phosphate pathway, non-oxidative phase, fructose-6P => ribose-5P (M00007)
  Assimilatory sulfate reduction, sulfate => H2S (M00176)
  Phosphate acetyltransferase-acetate kinase pathway, acetyl-CoA => acetate (M00579)
